Path2Models BMID000000142487: Fructose and mannose metabolism
Organism: Escherichia coli (strain ATCC 55124 / KO11)
33 reactions and 59 genes.
The model assigns no subsystems; reactions are grouped by the KEGG pathway of their KEGG reaction, so a group may be only a fragment of its pathway. Arrows are two-way because the pipeline did not curate directions.

- D-fructofuranose 1,6-bisphosphate(4-) ⇌ D-glyceraldehyde 3-phosphate + glycerone phosphate in the intracellular. D-fructose-1,6-bisphosphate D-glyceraldehyde-3-phosphate-lyase (glycerone-phosphate-forming) (EC 4.1.2.13), encoded by KO11_08145 or KO11_12135 or MetaCyc_GI1Q_820_MONOMER.
- glycerone phosphate ⇌ D-glyceraldehyde 3-phosphate in the intracellular. D-glyceraldehyde-3-phosphate aldose-ketose-isomerase (EC 5.3.1.1), encoded by KO11_02760 or MetaCyc_GI1Q_4491_MONOMER.
- D-glyceraldehyde + glycerone phosphate ⇌ D-fructofuranose 1-phosphate(2-) in the intracellular. D-Fructose 1-phosphate D-glyceraldehyde-3-phosphate-lyase (EC 4.1.2.13), encoded by KO11_08145 or KO11_12135 or MetaCyc_GI1Q_820_MONOMER.
- 2 H(+) + Protein histidine + D-fructofuranose 1-phosphate(2-) ⇌ beta-D-fructofuranose + Protein N(pi)-phospho-L-histidine in the intracellular. Protein-N(pai)-phosphohistidine:sugar N(pai)-phosphotransferase (EC 2.7.1.69), encoded by KO11_11785 or KO11_11795.
- 2 H(+) + Protein histidine + D-sorbitol-6-phosphate ⇌ D-mannitol + Protein N(pi)-phospho-L-histidine in the intracellular. Protein-N(pai)-phosphohistidine:sugar N(pai)-phosphotransferase (EC 2.7.1.69), encoded by KO11_04705 or KO11_08080 or KO11_08085.
- 2 H(+) + D-mannopyranose 6-phosphate(2-) + Protein histidine ⇌ D-mannopyranose + Protein N(pi)-phospho-L-histidine in the intracellular. Protein-N(pai)-phosphohistidine:sugar N(pai)-phosphotransferase (EC 2.7.1.69), encoded by KO11_13620 or KO11_13625 or KO11_13630.
- 2 H(+) + D-glucitol 6-phosphate + Protein histidine ⇌ D-glucitol + Protein N(pi)-phospho-L-histidine in the intracellular. Protein-N(pai)-phosphohistidine:sugar N(pai)-phosphotransferase (EC 2.7.1.69), encoded by KO11_09500 or KO11_09505 or KO11_09510.
- H(+) + D-mannopyranose 6-phosphate(2-) + ADP ⇌ D-mannopyranose + ATP in the intracellular. ATP:D-mannose 6-phosphotransferase (EC 2.7.1.1, 2.7.1.7), encoded by KO11_13620 or KO11_13625 or KO11_13630.
- alpha-D-glucose ⇌ beta-D-fructofuranose in the intracellular. alpha-D-Glucose aldose-ketose-isomerase (EC 5.3.1.5), encoded by KO11_04895.
- H(+) + ADP + beta-D-fructofuranose 6-phosphate(2-) ⇌ beta-D-fructofuranose + ATP in the intracellular. ATP:D-fructose 6-phosphotransferase (EC 2.7.1.1, 2.7.1.4), encoded by KO11_10950 or KO11_21630 or MetaCyc_GI1Q_1388_MONOMER.
- H(+) + ADP + D-fructofuranose 1-phosphate(2-) ⇌ beta-D-fructofuranose + ATP in the intracellular. ATP:D-fructose 1-phosphotransferase (EC 2.7.1.3), encoded by KO11_11785 or KO11_11795.
- H(+) + D-fructofuranose 1,6-bisphosphate(4-) + ADP ⇌ ATP + D-fructofuranose 1-phosphate(2-) in the intracellular. ATP:D-fructose-1-phosphate 6-phosphotransferase (EC 2.7.1.56), encoded by KO11_11790 or MetaCyc_GI1Q_1620_MONOMER or MetaCyc_GI1Q_2095_MONOMER.
- (S)-lactaldehyde + glycerone phosphate ⇌ L-rhamnulose 1-phosphate(2-) in the intracellular. L-Rhamnulose-1-phosphate lactaldehyde-lyase (EC 4.1.2.19), encoded by KO11_03070 or MetaCyc_GI1Q_4549_MONOMER.
- H(+) + L-rhamnulose 1-phosphate(2-) + ADP ⇌ L-rhamnulose + ATP in the intracellular. ATP:L-rhamnulose 1-phosphotransferase (EC 2.7.1.5), encoded by KO11_03060 or MetaCyc_GI1Q_4547_MONOMER.
- L-rhamnulose ⇌ L-rhamnopyranose in the intracellular. L-Rhamnose ketol-isomerase (EC 5.3.1.14), encoded by KO11_03065 or MetaCyc_GI1Q_4548_MONOMER.
- L-rhamnofuranose ⇌ L-rhamnopyranose in the intracellular. R02438, no gene assigned.
- (S)-lactaldehyde + glycerone phosphate ⇌ L-fuculose 1-phosphate(2-) in the intracellular. L-Fuculose-1-phosphate lactaldehyde-lyase (EC 4.1.2.17), encoded by KO11_08955 or MetaCyc_GI1Q_984_MONOMER.
- H(+) + L-fuculose 1-phosphate(2-) + ADP ⇌ L-fuculose + ATP in the intracellular. ATP:L-fuculose 1-phosphotransferase (EC 2.7.1.51), encoded by KO11_08940 or MetaCyc_GI1Q_981_MONOMER.
- L-fuculose ⇌ L-fucose in the intracellular. L-fucose aldose-ketose-isomerase (EC 5.3.1.25, 5.3.1.3), encoded by KO11_08945 or MetaCyc_GI1Q_982_MONOMER.
- H(+) + D-fructofuranose 1,6-bisphosphate(4-) + ADP ⇌ ATP + beta-D-fructofuranose 6-phosphate(2-) in the intracellular. ATP:D-fructose-6-phosphate 1-phosphotransferase (EC 2.7.1.11), encoded by KO11_02775 or KO11_14125 or KO11_02730 or KO11_22795 or MetaCyc_GI1Q_4494_MONOMER.
- H2O + D-fructofuranose 1,6-bisphosphate(4-) ⇌ beta-D-fructofuranose 6-phosphate(2-) + phosphate in the intracellular. D-Fructose-1,6-bisphosphate 1-phosphohydrolase (EC 3.1.3.11), encoded by KO11_02730 or KO11_22795 or KO11_02775 or KO11_14125 or MetaCyc_GI1Q_4158_MONOMER or MetaCyc_GI1Q_810_MONOMER.
- H(+) + NADH(2-) + beta-D-fructofuranose 6-phosphate(2-) ⇌ NAD(+) + D-sorbitol-6-phosphate in the intracellular. D-Mannitol-1-phosphate:NAD+ 5-oxidoreductase (EC 1.1.1.140, 1.1.1.17), encoded by KO11_04700.
- H(+) + NADH(2-) + beta-D-fructofuranose 6-phosphate(2-) ⇌ D-glucitol 6-phosphate + NAD(+) in the intracellular. D-sorbitol-6-phosphate:NAD 2-oxidoreductase (EC 1.1.1.140), encoded by KO11_09495.
- beta-D-fructofuranose 6-phosphate(2-) ⇌ D-mannopyranose 6-phosphate(2-) in the intracellular. D-mannose-6-phosphate aldose-ketose-isomerase (EC 5.3.1.8), encoded by KO11_14685 or MetaCyc_GI1Q_2208_MONOMER.
- alpha-D-mannose 1-phosphate(2-) ⇌ D-mannopyranose 6-phosphate(2-) in the intracellular. D-mannose 6-phosphate 1,6-phosphomutase (EC 5.4.2.8), encoded by KO11_12570 or KO11_12645 or MetaCyc_GI1Q_1798_MONOMER.
- H(+) + D-fructofuranose 1,6-bisphosphate(4-) + phosphate ⇌ diphosphate(3-) + beta-D-fructofuranose 6-phosphate(2-) in the intracellular. diphosphate:D-fructose-6-phosphate 1-phosphotransferase (EC 2.7.1.90), encoded by KO11_02730 or KO11_02775 or KO11_14125 or KO11_22795 or MetaCyc_GI1Q_4494_MONOMER.
- H(+) + GTP + alpha-D-mannose 1-phosphate(2-) ⇌ diphosphate(3-) + GDP-alpha-D-mannose in the intracellular. GTP:alpha-D-mannose-1-phosphate guanylyltransferase (EC 2.7.7.13), encoded by KO11_12565 or KO11_12640 or MetaCyc_GI1Q_1780_MONOMER or MetaCyc_GI1Q_1797_MONOMER.
- H2O + GDP-4-dehydro-6-deoxy-alpha-D-mannose(2-) ⇌ GDP-alpha-D-mannose in the intracellular. GDP-mannose 4,6-hydro-lyase (GDP-4-dehydro-6-deoxy-D-mannose-forming) (EC 4.2.1.47), encoded by KO11_12545 or MetaCyc_GI1Q_1776_MONOMER.
- H(+) + GDP-alpha-D-mannose + phosphate ⇌ H(+) + GDP(2-) + alpha-D-mannose 1-phosphate(2-) in the intracellular. GDP:D-mannose-1-phosphate guanylyltransferase (EC 2.7.7.22), encoded by KO11_12565 or KO11_12640.
- H(+) + 2-(alpha-D-mannosyl)-3-phosphonatoglycerate(3-) + GDP(2-) ⇌ H(+) + 3-phospho-D-glycerate + GDP-alpha-D-mannose in the intracellular. GDP-mannose:3-phosphoglycerate 3-a-D-mannosyltransferase (EC 2.4.1.217), no gene assigned.
- H(+) + GDP-4-dehydro-6-deoxy-alpha-D-mannose(2-) + NADPH ⇌ GDP-beta-L-fucose(2-) + NADP(+) in the intracellular. GDP-L-fucose:NADP+ 4-oxidoreductase (3,5-epimerizing) (EC 1.1.1.271), encoded by KO11_12550.
- pyruvate + (S)-lactaldehyde ⇌ 2-dehydro-3-deoxy-L-rhamnonate in the intracellular. R02261 (EC 4.1.2.-), encoded by KO11_11445.
- 2-(alpha-D-mannosyl)-D-glycerate + phosphate ⇌ 2-(alpha-D-mannosyl)-3-phosphonatoglycerate(3-) + H2O in the intracellular. alpha-D-mannosyl-3-phosphoglycerate phosphohydrolase (EC 3.1.3.70), encoded by KO11_12940 or MetaCyc_GI1Q_1859_MONOMER.